28080.85 (emmamglass/PATHGENN): Biotin metabolism
Organism: Campylobacter upsaliensis
7 reactions and 6 genes.
The model file names no subsystems; reactions are grouped by the subsystem or pathway that their identifiers have in BiGG, VMH, KEGG or MetaCyc, so a group may be only a fragment of its pathway.
Gene identifiers with a prefix, such as cux:CUP3940_0695, appear to be sequence matches in KEGG and can belong to other species.

reaction | equation | compartment | EC | gene rule | PMID
S-Adenosyl-L-Methionine:Malonyl-Coa O-Methyltransferase | S-Adenosyl-L-methionine + Malonyl-CoA ⇌ Malonyl-CoA methyl ester + S-Adenosyl-homocysteine | cytosol | 2.1.1.197 | cux:CUP3940_0695 | -
Pimelyl-[Acyl-Carrier Protein] Methyl Ester Hydrolase | O-[S-(6-methoxycarbonylhexanoyl)pantetheine-4'-phosphoryl]-L-serine(1-) residue + H2O ⇌ 7-Hydroxy-7-oxoheptanoyl-[acyl-carrier protein] + Methanol | cytosol | 3.1.1.85 | cux:CUP3940_0694 | -
6-Carboxyhexanoyl-Coa:L-Alanine C-Carboxyhexanoyltransferase (Decarboxylating) | Pimeloyl-CoA + L-Alanine + H+ ⇌ 8-Amino-7-oxononanoate + CoA + CO2 | cytosol | 2.3.1.47 | cux:CUP3940_0693 | -
7,8-diaminonanoate transaminase | 8-Amino-7-oxononanoate + S-Adenosyl-L-methionine ⇌ 7-8-Diaminononanoate + S-Adenosyl-4-methylthio-2-oxobutanoate | cytosol | 2.6.1.62 | cux:CUP3940_0899 | -
7,8-Diaminononanoate:carbon-dioxide cyclo-ligase | ATP + CO2 + 7-8-Diaminononanoate → Dethiobiotin + ADP + Phosphate + 3 H+ | cytosol | 6.3.3.3 | cux:CUP3940_0900 | -
Biotin:CoA ligase (AMP-forming) | BIOT + ATP → Biotinyl-5-AMP + PPi | cytosol | 6.2.1.11, 6.3.4.10, 6.3.4.11 | cux:CUP3940_1589 | -
Biotinyl-5'-AMP:apo-[carboxylase] ligase (AMP-forming) | Apo-[carboxylase] + Biotinyl-5-AMP ⇌ AMP + 2 H+ + Holo-[carboxylase] | cytosol | 6.3.4.10, 6.3.4.11, 6.3.4.15 | cux:CUP3940_1589 | -

Genes: cux:CUP3940_0695, cux:CUP3940_0899, cux:CUP3940_0694, cux:CUP3940_0693, cux:CUP3940_0900, cux:CUP3940_1589